One subsystem of 1196184.3 (emmamglass/PATHGENN), a genome-scale metabolic model of Listeria monocytogenes serotype 1/2a str. 08-6997: 27 reactions and 34 genes.
The model file names no subsystems; reactions are grouped by the subsystem or pathway that their identifiers have in BiGG, VMH, KEGG or MetaCyc, so a group may be only a fragment of its pathway.
Identifiers like lmo:lmo0594 are KEGG genes, often of other species, which seem to stand in for this genome's matching genes.

- Succinyl-CoA + L-Homoserine -> O-Succinyl-L-homoserine + CoA in the cytosol. Homoserine O-Succinyltransferase (EC 2.3.1.46), encoded by lmo:lmo0594.
- H2O + O-Succinyl-L-homoserine -> NH3 + Succinate + H+ + 2-Oxobutyrate in the cytosol. METBALT-RXN (EC 2.5.1.48, 4.3.1.-), encoded by lmo:lmo1680.
- L-Cysteine + O-Succinyl-L-homoserine -> Succinate + H+ + (2R)-2-azaniumyl-4-{[(2R)-2-azaniumyl-2-carboxylatoethyl]sulfanyl}butanoate in the cytosol. O-Succinylhomoserine (Thiol)-Lyase (EC 2.5.1.48, 4.2.99.9), encoded by lmo:lmo1680.
- (2R)-2-azaniumyl-4-{[(2R)-2-azaniumyl-2-carboxylatoethyl]sulfanyl}butanoate + H2O -> NH3 + Pyruvate + Homocysteine in the cytosol. Beta-cystathionase (EC 4.4.1.8), encoded by lmn:LM5578_1826 or fia:NA23_01565 or lmn:LM5578_2569.
- L-Cystine + H2O <-> Thiocysteine + NH3 + Pyruvate in the cytosol. L-Cystine L-Cysteine-Lyase (Deaminating) (EC 4.4.1.1, 4.4.1.8), encoded by lmn:LM5578_1826 or fia:NA23_01565 or lmn:LM5578_2569.
- Homocysteine + 5-Methyltetrahydrofolate <-> L-Methionine + Tetrahydrofolate in the cytosol. 5-Methyltetrahydrofolate:L-homocysteine S-methyltransferase (EC 2.1.1.13), encoded by sagr:SAIL_20510 or daa:AKL17_2636.
- 4-methylthio 2-oxobutyrate + L-Glutamate <-> 2-Oxoglutarate + L-Methionine in the cytosol. 2-keto-4-methylthiobutyrate transamination (EC 2.6.1.5, 2.6.1.57), encoded by lmn:LM5578_0332 or mdv:C5Q96_00430.
- 2-Oxoglutarate + L-Cysteate <-> 3-Sulfopyruvate + L-Glutamate in the cytosol. L-Cysteate:2-oxoglutarate aminotransferase (EC 2.6.1.1), encoded by pfu:PF0522 or lmn:LM5578_2098.
- 2-Oxoglutarate + 3-Sulfinoalanine <-> 3-Sulfinopyruvate + L-Glutamate in the cytosol. 3-Sulfino-L-Alanine:2-Oxoglutarate Aminotransferase (EC 2.6.1.1), encoded by pfu:PF0522 or lmn:LM5578_2098.
- Mercaptopyruvate + L-Glutamate <-> 2-Oxoglutarate + L-Cysteine in the cytosol. CGT (EC 2.6.1.1, 2.6.1.3), encoded by pfu:PF0522 or lmn:LM5578_2098.
- H2O + L-Cysteine -> NH3 + Pyruvate + H+ + H2S in the cytosol. L-Cysteine Hydrogen-Sulfide-Lyase (Deaminating; Pyruvate-Forming) (EC 4.1.99.1, 4.4.1.1, 4.4.1.28), encoded by lmn:LM5578_1826 or fia:NA23_01565 or lmn:LM5578_2569.
- H2S + O-Acetyl-L-homoserine -> Acetate + Homocysteine in the cytosol. O-Acetyl-L-Homoserine:Hydrogen Sulfide S-(3-Amino-3-Carboxypropyl)Transferase (EC 2.5.1.49, 4.2.99.10), encoded by lmo:lmo0595 or tpi:TREPR_0229.
- Homocysteine + 5-Methyltetrahydropteroyltri-L-glutamate -> L-Methionine + Tetrahydropteroyltri-L-glutamate in the cytosol. 5-Methyltetrahydropteroyltriglutamate---Homocysteine S-Methyltransferase (EC 2.1.1.14), encoded by lmn:LM5578_0924 or lmr:LMR479A_1780.
- H2O + L-Methionine -> MTTL + NH3 + 2-Oxobutyrate in the cytosol. L-Methionine methanethiol-lyase (deaminating) (EC 4.4.1.11), encoded by rfr:Rfer_4139.
- H2O + L-Methionine + trdox <-> L-Methionine S-oxide + trdrd in the cytosol. L-methionine:oxidized-thioredoxin S-oxidoreductase (EC 1.8.4.13, 1.8.4.14), encoded by lmo:lmo1595.
- H2O + ATP + L-Methionine -> Phosphate + PPi + S-Adenosyl-L-methionine + H+ in the cytosol. Methionine Adenosyltransferase (EC 2.5.1.6), encoded by lmn:LM5578_1811.
- DNA cytosine + S-Adenosyl-L-methionine <-> DNA 5-methylcytosine + S-Adenosyl-homocysteine + H+ in the cytosol. DNA (cytosine-5-)-methyltransferase (EC 2.1.1.37), encoded by mbh:MMB_0688 or ebh:BSEPE_1405 or ank:AnaeK_3948 or mgy:MGMSRv2__4029.
- H2O + S-Adenosyl-homocysteine <-> S-Ribosylhomocysteine + Adenine in the cytosol. S-Adenosyl-L-homocysteine homocysteinylribohydrolase (EC 3.2.2.9), encoded by lmo:lmo1494.
- methylthioribose-1-phosphate + Adenine -> 5-Methylthioadenosine + Phosphate in the cytosol. S-Methyl-5'-Thioadenosine:Phosphate S-Methyl-5-Thio-Alpha-D-Ribosyl-Transferase (EC 2.4.2.28), encoded by thef:E1B22_09150.
- H2O + 5-Methylthioadenosine <-> 5-Methylthio-D-ribose + Adenine in the cytosol. 5'-methylthioadenosine nucleosidase (EC 3.2.2.16, 3.2.2.9), encoded by lmo:lmo1494.
- S-Ribosylhomocysteine -> N-(3-Oxododecanoyl)homoserine lactone + Homocysteine in the cytosol. S-(5-deoxy-D-ribos-5-yl)-L-homocysteine homocysteine-lyase[(4S)-4,5-dihydroxypentan-2,3-dione-forming] (EC 4.4.1.21), encoded by lmn:LM5578_1426.
- H2S + O-Acetyl-L-serine -> Acetate + L-Cysteine in the cytosol. Cysteine Synthase (EC 2.5.1.47, 2.5.1.65), encoded by lmo:lmo0223.
- L-Cysteine + O-Acetyl-L-homoserine -> Acetate + H+ + Cystathionine in the cytosol. O-Acetyl-L-Homoserine Succinate-Lyase (Adding Cysteine) (EC 2.5.1.48), encoded by lmo:lmo1680.
- Acetyl-CoA + L-Homoserine -> O-Acetyl-L-homoserine + CoA in the cytosol. Acetyl-CoA:L-homoserine O-acetyltransferase (EC 2.3.1.31), encoded by lmo:lmo0594.
- L-Serine <-> Dehydroalanine + H2O in the cytosol. L-Serine hydro-lyase (deaminating) (EC 4.3.1.17), encoded by lmn:LM5578_2014 or lmr:LMR479A_1923.
- 3-Mercaptolactate + NAD <-> NADH + H+ + Mercaptopyruvate in the cytosol. 3-Mercaptolactate:NAD+ oxidoreductase (EC 1.1.1.27), encoded by lmo:lmo0210 or lmn:LM5578_1814 or tvu:AB849_006125 or lmo:lmo1534.
- Acetyl-CoA + L-Serine <-> CoA + O-Acetyl-L-serine in the cytosol. Serine Acetyltransferase (EC 2.3.1.30), encoded by mpl:Mpal_1220 or lmn:LM5578_0280.

Genes: sagr:SAIL_20510, daa:AKL17_2636, lmo:lmo0594, lmn:LM5578_0332, mdv:C5Q96_00430, thef:E1B22_09150, lmo:lmo0595, tpi:TREPR_0229, lmn:LM5578_2014, lmr:LMR479A_1923, lmn:LM5578_0924, lmr:LMR479A_1780, lmo:lmo0223, lmo:lmo1494, lmn:LM5578_1826, fia:NA23_01565, lmn:LM5578_2569, pfu:PF0522, lmn:LM5578_2098, lmo:lmo0210, lmn:LM5578_1814, tvu:AB849_006125, lmo:lmo1534, lmo:lmo1680, lmn:LM5578_1426, mbh:MMB_0688, ebh:BSEPE_1405, ank:AnaeK_3948, mgy:MGMSRv2__4029, rfr:Rfer_4139, mpl:Mpal_1220, lmn:LM5578_0280, lmo:lmo1595, lmn:LM5578_1811

Subsystem: Cysteine and methionine metabolism